A KEGG organism pathway
Organism: Herbaspirillum seropedicae Z67 (Prokaryotes > Bacteria > Betaproteobacteria > Herbaspirillum)
Genes are placed on KEGG's reference pathway by orthology. The organism may not use every step.

Genes
  ACP92_15175: transcription-repair coupling factor [K03723; EC 5.6.2.4]
  ACP92_19790: excinuclease ABC subunit A [K03701]
  ACP92_15840: excinuclease ABC subunit B [K03702]
  ACP92_09675: excinuclease ABC subunit C [K03703]
  ACP92_02160: DNA helicase [K03657; EC 5.6.2.4]
  ACP92_13940: ATP-dependent DNA helicase [K03657; EC 5.6.2.4]
  ACP92_02260: DNA polymerase I [K02335; EC 2.7.7.7]
  ligA (ACP92_10815): NAD-dependent DNA ligase LigA [K01972; EC 6.5.1.2]
  ACP92_06495: ATP-dependent DNA helicase [K10844; EC 5.6.2.3]

This pathway is Nucleotide excision repair - Herbaspirillum seropedicae Z67.
KEGG pathway hsz03420
Class: Genetic Information Processing > Replication and repair

Nucleotide excision repair (NER) is a mechanism to recognize and repair bulky DNA damage caused by compounds, environmental carcinogens, and exposure to UV-light. In humans hereditary defects in the NER pathway are linked to at least three diseases: xeroderma pigmentosum (XP), Cockayne syndrome (CS), and trichothiodystrophy (TTD). The repair of damaged DNA involves at least 30 polypeptides within two different sub-pathways of NER known as transcription-coupled repair (TCR-NER) and global genome repair (GGR-NER). TCR refers to the expedited repair of lesions located in the actively transcribed strand of genes by RNA polymerase II (RNAP II). In GGR-NER the first step of damage recognition involves XPC-hHR23B complex together with XPE complex (in prokaryotes, uvrAB complex). The following steps of GGR-NER and TCR-NER are similar.
